One subsystem of Lactobacillus fabifermentans T30PCM01 (Tjmoutinho/Lactobacillus), a genome-scale metabolic model of Lactiplantibacillus fabifermentans T30PCM01: 18 reactions and 17 genes.
The model file names no subsystems; reactions are grouped by the subsystem or pathway that their identifiers have in BiGG, VMH, KEGG or MetaCyc, so a group may be only a fragment of its pathway.

1. acetyl-CoA:L-serine O-acetyltransferase, EC 2.3.1.30
   Acetyl-CoA + L-Serine => CoA + O-Acetyl-L-serine  (cytosol)
   Genes: 1400520_._3_._peg_._848

2. Methylthioadenosine methylthioribohydrolase, EC 3.2.2.16, 3.2.2.9
   H2O + 5-Methylthioadenosine <=> Adenine + 5-Methylthio-D-ribose  (cytosol)
   Genes: 1400520_._3_._peg_._1912 and 1400520_._3_._peg_._1912

3. S-Adenosyl-L-homocysteine homocysteinylribohydrolase, EC 3.2.2.9
   H2O + S-Adenosyl-homocysteine <=> Adenine + S-Ribosylhomocysteine  (cytosol)
   Genes: 1400520_._3_._peg_._1912 and 1400520_._3_._peg_._1912

4. L-Cysteine hydrogen-sulfide-lyase (deaminating; pyruvate-forming), EC 4.1.99.1, 4.4.1.1, 4.4.1.28
   H2O + L-Cysteine => NH3 + Pyruvate + H+ + H2S  (cytosol)
   Genes: 1400520_._3_._peg_._849 or 1400520_._3_._peg_._2764

5. O4-succinyl-L-homoserine:hydrogen sulfide S-(3-amino-3-carboxypropyl)transferase, EC 2.5.1.-, 2.5.1.48
   H2S + O-Succinyl-L-homoserine => Succinate + Homocysteine  (cytosol)
   Genes: 1400520_._3_._peg_._2191

6. S-Adenosyl-L-methionine:L-homocysteine S-methyltransferase, EC 2.1.1.10
   S-Adenosyl-L-methionine + Homocysteine => S-Adenosyl-homocysteine + L-Methionine + H+  (cytosol)
   Genes: 1400520_._3_._peg_._1171

7. S-Adenosyl-L-homocysteine hydrolase, EC 3.3.1.1
   H2O + S-Adenosyl-homocysteine <=> Homocysteine + Adenosine  (cytosol)
   Genes: 1400520_._3_._peg_._1481

8. 5-Methyltetrahydropteroyltri-L-glutamate:L-homocysteine S-methyltransferase, EC 2.1.1.14
   Homocysteine + 5-Methyltetrahydropteroyltri-L-glutamate <=> L-Methionine + Tetrahydropteroyltri-L-glutamate  (cytosol)
   Genes: 1400520_._3_._peg_._1758

9. ATP:L-methionine S-adenosyltransferase, EC 2.5.1.6
   H2O + ATP + L-Methionine => Phosphate + PPi + S-Adenosyl-L-methionine + H+  (cytosol)
   Genes: 1400520_._3_._peg_._1174

10. 2-keto-4-methylthiobutyrate transamination, EC 2.6.1.5, 2.6.1.57
   L-Glutamate + 4-methylthio 2-oxobutyrate <=> 2-Oxoglutarate + L-Methionine  (cytosol)
   Genes: 1400520_._3_._peg_._407

11. 5-Methyltetrahydrofolate:L-homocysteine S-methyltransferase, EC 2.1.1.13
   Homocysteine + 5-Methyltetrahydrofolate => L-Methionine + Tetrahydrofolate  (cytosol)

12. O-acetyl-L-homoserine:hydrogen sulfide S-(3-amino-3-carboxypropyl)transferase, EC 2.5.1.49, 4.2.99.10
   H2S + O-Acetyl-L-homoserine => Acetate + Homocysteine  (cytosol)
   Genes: 1400520_._3_._peg_._2191

13. O-Acetyl-L-homoserine succinate-lyase (adding cysteine), EC 2.5.1.48
   L-Cysteine + O-Acetyl-L-homoserine <=> Acetate + H+ + Cystathionine  (cytosol)
   Genes: 1400520_._3_._peg_._2284

14. Acetyl-CoA:L-homoserine O-acetyltransferase, EC 2.3.1.31
   Acetyl-CoA + L-Homoserine => CoA + O-Acetyl-L-homoserine  (cytosol)
   Genes: 1400520_._3_._peg_._479

15. O-acetyl-L-homoserine acetate-lyase (L-homocysteine forming)
   H2S2O3 + O-Acetyl-L-homoserine + trdrd => Acetate + H+ + Sulfite + Homocysteine + trdox  (cytosol)
   Genes: 1400520_._3_._peg_._2191

16. 3-Mercaptolactate:NAD+ oxidoreductase, EC 1.1.1.27
   NAD + 3-Mercaptolactate <=> NADH + H+ + Mercaptopyruvate  (cytosol)
   Genes: 1400520_._3_._peg_._1077 or 1400520_._3_._peg_._2070 or 1400520_._3_._peg_._362 or 1400520_._3_._peg_._487

17. Succinyl-CoA:L-homoserine O-succinyltransferase, EC 2.3.1.46
   Succinyl-CoA + L-Homoserine => CoA + O-Succinyl-L-homoserine  (cytosol)
   Genes: 1400520_._3_._peg_._2192

18. O-Succinyl-L-homoserine succinate-lyase (deaminating; 2-oxobutanoate-forming), EC 2.5.1.48, 4.3.1.-
   H2O + O-Succinyl-L-homoserine => NH3 + Succinate + H+ + 2-Oxobutyrate  (cytosol)
   Genes: 1400520_._3_._peg_._2284

Subsystem: Cysteine and methionine metabolism